SRR9220520.asm1 (Gibbons-Lab/2021_microbiome_course_data): Central Metabolism
Organism: an organism or community that the file does not name
3 reactions and 3 genes.
The model file names no subsystems; reactions are grouped by the subsystem or pathway that their identifiers have in BiGG, VMH, KEGG or MetaCyc, so a group may be only a fragment of its pathway.

- 3-Hydroxypropanal + H+ + NADH <-> 1,3-Propanediol + NAD+ in the cytosol. 1,3-propanediol dehydrogenase (EC 1.1.1.202), encoded by k141_26_258.
- 2 H+ [periplasm] + Menaquinone 8 [cytosol] + Succinate [cytosol] -> Fumarate [cytosol] + 2 H+ [cytosol] + Menaquinol 8 [cytosol]. Fumarate reductase / succinate dehydrogenase (irreversible) (periplasmic, membrane potential dissipating), encoded by k141_14_150.
- ATP + Phosphate + Pyruvate -> AMP + H+ + Phosphoenolpyruvate + Diphosphate in the cytosol. Pyruvate,phosphate dikinase. (EC 2.7.9.1), encoded by k141_26_12.

Genes: k141_26_258, k141_14_150, k141_26_12